Model Exported from COBRA Toolbox (emilpaulitz/PCM), a genome-scale metabolic model of an organism or community that the file does not name: subsystems with one or two reactions (part 1 of 2)

- H2O, water + 2 Adenosine 5-triphosphate + Glutamine + Bicarbonate + 3.20594 prot_G00370 + 1.25706 prot_G00704 => 2 Adenosine 5-diphosphate + Orthophosphate + Glutamate + 2 H+, proton + Carbamoyl phosphate in the chloroplast. CBP synthase (EC 6.3.5.5), encoded by ATBur_0_1G36520 and ATBur_0_3G36790.
Subsystem: MetaCyc:UMP biosynthesis I

- H2O, water + 2 Adenosine 5-triphosphate + Glutamine + Bicarbonate + 3.20594 prot_G00370 + 1.25706 prot_G00704 => 2 Adenosine 5-diphosphate + Orthophosphate + Glutamate + 2 H+, proton + Carbamoyl phosphate in the chloroplast. CBP synthase (EC 6.3.5.5), encoded by ATBur_0_1G36520 and ATBur_0_3G36790.
Subsystem: UMP synthesis

- H+, proton [chloroplast] + Cytidine triphosphate [chloroplast] + [GP1001] PA(18:1(9Z)/16:0), prokaryotic [chloroplastMembrane] + 1.06561 prot_G00612 [chloroplast] => Diphosphate, Pyrophosphate [chloroplast] + [GP1301] CDP-DG(18:1(9Z)/16:0), prokaryotic [chloroplastMembrane]. CDP-diacylglycerol synthase (EC 2.7.7.41), encoded by ATBur_0_2G43870.
- H+, proton [chloroplast] + Cytidine triphosphate [chloroplast] + [GP1001] PA(18:1(9Z)/16:0), prokaryotic [chloroplastMembrane] + 1.12217 prot_G00832 [chloroplast] => Diphosphate, Pyrophosphate [chloroplast] + [GP1301] CDP-DG(18:1(9Z)/16:0), prokaryotic [chloroplastMembrane]. CDP-diacylglycerol synthase (EC 2.7.7.41), encoded by ATBur_0_3G55480.
Subsystem: CDP-diacylglycerol synthesis, chloroplast

- [PR0101] Isopentenyl_diphosphate + Dimethylallyl_diphosphate + 0.44804 prot_standard => Diphosphate, Pyrophosphate + Geranyl_diphosphate in the chloroplast. dimethylallyltranstransferase_d0 (EC 2.5.1.1), no gene assigned.
Subsystem: MetaCyc:geranyl diphosphate biosynthesis

- Adenosine 5-triphosphate + Formate + 5,6,7,8-Tetrahydrofolate + 0.44804 prot_standard => Adenosine 5-diphosphate + Orthophosphate + 10-Formyltetrahydrofolate in the chloroplast. For-THF ligase (EC 6.3.4.3), no gene assigned.
Subsystem: THF recycling

- sn-Glycerol 3-phosphate [chloroplast] + [FA0706] 16:0-acp [Hexadecanoyl-[acyl-carrier-protein]] [chloroplast] + 106.316 prot_G00319 [chloroplast] => holo-[acyl-carrier-protein] [chloroplast] + [GP1005] LPA(16:0/0:0) [chloroplastMembrane]. glycerol 3-phosphate acyltransferase (EC 2.3.1.15), encoded by ATBur_0_1G38570.
- sn-Glycerol 3-phosphate [chloroplast] + [FA0706] 18:1(9Z)-acp [Oleoyl-(acyl-carrier-protein)] [chloroplast] + 106.316 prot_G00319 [chloroplast] => holo-[acyl-carrier-protein] [chloroplast] + [GP1005] LPA(18:1(9Z)/0:0), prokaryotic [chloroplastMembrane]. glycerol 3-phosphate acyltransferase (EC 2.3.1.15), encoded by ATBur_0_1G38570.
Subsystem: lysophosphatidic acid synthesis, chloroplast

- Adenosine 5-triphosphate + Glutamate + Ammonia + 1.55063 prot_G01308 => Adenosine 5-diphosphate + Orthophosphate + Glutamine + H+, proton in the chloroplast. Gln synthetase (EC 6.3.1.2), encoded by ATBur_0_5G36030.
Subsystem: MetaCyc:L-glutamine biosynthesis I

- Adenosine 5-triphosphate + Glutamate + Ammonia + 1.55063 prot_G01308 => Adenosine 5-diphosphate + Orthophosphate + Glutamine + H+, proton in the chloroplast. Gln synthetase (EC 6.3.1.2), encoded by ATBur_0_5G36030.
- NADH + alpha-Ketoglutarate, 2-Oxoglutarate + Glutamine + H+, proton + 0.801508 prot_G01503 => 2 Glutamate + NAD+ in the chloroplast. L-glutamate:NAD+ oxidoreductase (transaminating) (EC 1.4.1.14), encoded by ATBur_0_5G52300.
Subsystem: MetaCyc:ammonia assimilation cycle I

- Adenosine 5-triphosphate + Glutamate + Ammonia + 1.55063 prot_G01308 => Adenosine 5-diphosphate + Orthophosphate + Glutamine + H+, proton in the chloroplast. Gln synthetase (EC 6.3.1.2), encoded by ATBur_0_5G36030.
Subsystem: glutamine synthesis

- H2O, water [chloroplast] + [GL0501] MGDG(18:2(9Z,12Z)_18:3(9Z,12Z,15Z)) [chloroplastMembrane] + 0.44804 prot_standard [chloroplast] => H+, proton [chloroplast] + [FA0101] FA 18:3(9Z,12Z,15Z) [chloroplastMembrane] + [GL0401] MGMG(0:0/18:2(9Z,12Z)) [chloroplast]. heat Inducible Lipase (EC 3.1.1.-), no gene assigned.
Subsystem: lipid remodeling, heat shock stress

- [FA0706] 16:0-acp [Hexadecanoyl-[acyl-carrier-protein]] [chloroplast] + [GP1005] LPA(16:0/0:0) [chloroplastMembrane] + 0.230976 prot_G01047 [chloroplast] => holo-[acyl-carrier-protein] [chloroplast] + [GP1001] PA(16:0/16:0) [chloroplastMembrane]. 1-acyl-sn-glycerol-3-phosphate acyltransferase (EC 2.3.1.n4), encoded by ATBur_0_4G37710.
- [FA0706] 16:0-acp [Hexadecanoyl-[acyl-carrier-protein]] [chloroplast] + [GP1005] LPA(18:1(9Z)/0:0), prokaryotic [chloroplastMembrane] + 0.230976 prot_G01047 [chloroplast] => holo-[acyl-carrier-protein] [chloroplast] + [GP1001] PA(18:1(9Z)/16:0), prokaryotic [chloroplastMembrane]. 1-acyl-sn-glycerol-3-phosphate acyltransferase (EC 2.3.1.n4), encoded by ATBur_0_4G37710.
Subsystem: phosphatidic acid synthesis, chloroplast

- Adenosine 5-triphosphate + NAD+ + 0.0650036 prot_G00225 => NADP+ + Adenosine 5-diphosphate + H+, proton in the chloroplast. NAD kinase (EC 2.7.1.23), encoded by ATBur_0_1G29870.
Subsystem: MetaCyc:NADP biosynthesis

- Adenosine 5-triphosphate + NAD+ + 0.0650036 prot_G00225 => NADP+ + Adenosine 5-diphosphate + H+, proton in the chloroplast. NAD kinase (EC 2.7.1.23), encoded by ATBur_0_1G29870.
Subsystem: NADP synthesis

- 8 H+, proton + 6 Reduced ferredoxin + Nitrite + 0.0762583 prot_G00473 => 2 H2O, water + 6 Oxidized ferredoxin + Ammonia in the chloroplast. Fd-NO2 reductase (EC 1.7.7.1), encoded by ATBur_0_2G15900.
Subsystem: MetaCyc:nitrate reduction II (assimilatory)

- 8 H+, proton + 6 Reduced ferredoxin + Nitrite + 0.0762583 prot_G00473 => 2 H2O, water + 6 Oxidized ferredoxin + Ammonia in the chloroplast. Fd-NO2 reductase (EC 1.7.7.1), encoded by ATBur_0_2G15900.
Subsystem: nitrate assimilation

- sn-Glycerol 3-phosphate [chloroplast] + [GP1301] CDP-DG(18:1(9Z)/16:0), prokaryotic [chloroplastMembrane] + 0.101534 prot_G00458 [chloroplast] => H+, proton [chloroplast] + Cytidine 5-monophosphate [chloroplast] + [GP0501] PGP(18:1(9Z)/16:0), prokaryotic [chloroplastMembrane]. phosphatidylglycerol-phosphate synthase (EC 2.7.8.5), encoded by ATBur_0_2G37930.
Subsystem: phosphatidylglycerophosphate synthesis, chloroplast

- glycerone phosphate + iminoaspartate + 22.8986 prot_G01563 => 2 H2O, water + Orthophosphate + H+, proton + quinolinate in the chloroplast. Quinolinate synthase (EC 2.5.1.72), encoded by ATBur_0_5G49250.
- 2 H+, proton + quinolinate + 5-Phosphoribosyl 1-pyrophosphate + 0.44804 prot_standard => Diphosphate, Pyrophosphate + CO2, carbon dioxide + Nicotinic acid ribonucleotide in the chloroplast. quinolinic acid phosphoribosyltransferase (EC 2.4.2.19), no gene assigned.
Subsystem: NAD synthesis

- O2, oxygen + 2 Ascorbate + 0.44804 prot_standard => 2 H2O, water + 2 Dehydroascorbate in the chloroplast. L-ascorbate:oxygen oxidoreductase (EC 1.10.3.3), no gene assigned. Imported from aragem model, gpr from Uniprot
- 2 Glutathione + Dehydroascorbate + 7.93404e-05 prot_Q8LE52 => Ascorbate + Glutathione disulfide in the chloroplast. glutathione:dehydroascorbate oxidoreductase (EC 1.8.5.1), encoded by At5g16710. Imported from aragem model, gpr from Uniprot
Subsystem: Ascorbate and aldarate metabolism

- NADH + alpha-Ketoglutarate, 2-Oxoglutarate + Glutamine + H+, proton + 0.801508 prot_G01503 => 2 Glutamate + NAD+ in the chloroplast. L-glutamate:NAD+ oxidoreductase (transaminating) (EC 1.4.1.14), encoded by ATBur_0_5G52300.
Subsystem: MetaCyc:L-glutamate biosynthesis IV

- NADPH + H+, proton + Glutathione disulfide + 0.28052 prot_G00950 => NADP+ + 2 Glutathione in the chloroplast. glutathione:NADP+ oxidoreductase (EC 1.8.1.7), encoded by ATBur_0_3G49880.
- Hydrogen peroxide + 2 Glutathione + 0.0106857 prot_Q9SZ54 => 2 H2O, water + Glutathione disulfide in the chloroplast. glutathione:hydrogen-peroxide oxidoreductase (EC 1.11.1.9), encoded by At4g31870. Imported from aragem model, gpr from Uniprot
Subsystem: MetaCyc:glutathione-peroxide redox reactions

- Adenosine 5-triphosphate + (6S)-6beta-Hydroxy-1,4,5,6-tetrahydronicotinamide-adenine dinucleotide + 41.9541 prot_Q94AF2 => NADH + Adenosine 5-diphosphate + Orthophosphate + 3 H+, proton in the chloroplast. (6S)-6beta-hydroxy-1,4,5,6-tetrahydronicotinamide-adenine dinucleotide hydro-lyase (ATP-hydrolysing, NADH-forming) (EC 4.2.1.93), encoded by At5g19150. Evidence and GPR from Uniprot or BRENDA
Subsystem: MetaCyc:NADH repair (eukaryotes)

- H2O, water + 2 H+, proton + Urea + 0.44804 prot_standard => CO2, carbon dioxide + 2 Ammonia in the chloroplast. urea amidohydrolase (EC 3.5.1.5), no gene assigned. Evidence and GPR from Uniprot or BRENDA
Subsystem: MetaCyc:urea degradation II

- H2O, water + Adenosine 5-triphosphate + L-Methionine + 0.44804 prot_standard => Orthophosphate + Diphosphate, Pyrophosphate + S-Adenosylmethionine in the chloroplast. ATP:L-methionine S-adenosyltransferase (EC 2.5.1.6), no gene assigned. Evidence and GPR from Uniprot or BRENDA
- H2O, water + Adenosylhomocysteine + 0.44804 prot_standard => Adenosine + Homocysteine in the chloroplast. S-adenosyl-L-homocysteine hydrolase (EC 3.13.2.1), no gene assigned. Evidence and GPR from Uniprot or BRENDA
Subsystem: MetaCyc:L-methionine degradation I (to L-homocysteine)

- H2O, water + Adenosine 5-triphosphate + L-Methionine + 0.44804 prot_standard => Orthophosphate + Diphosphate, Pyrophosphate + S-Adenosylmethionine in the chloroplast. ATP:L-methionine S-adenosyltransferase (EC 2.5.1.6), no gene assigned. Evidence and GPR from Uniprot or BRENDA
Subsystem: MetaCyc:S-adenosyl-L-methionine biosynthesis

- H2O, water + Adenosine 5-triphosphate + L-Methionine + 0.44804 prot_standard => Orthophosphate + Diphosphate, Pyrophosphate + S-Adenosylmethionine in the chloroplast. ATP:L-methionine S-adenosyltransferase (EC 2.5.1.6), no gene assigned. Evidence and GPR from Uniprot or BRENDA
Subsystem: MetaCyc:ethene biosynthesis I (plants)

- Adenosine 5-triphosphate + Adenosine + 0.44804 prot_standard => Adenosine 5-monophosphate + Adenosine 5-diphosphate + H+, proton in the chloroplast. ATP:adenosine 5'-phosphotransferase (EC 2.7.1.20), no gene assigned. Evidence and GPR from Uniprot or BRENDA
Subsystem: MetaCyc:adenine and adenosine salvage VI

- Adenosine 5-monophosphate + Diphosphate, Pyrophosphate + 0.0271564 prot_P31166 => Adenine + 5-Phosphoribosyl 1-pyrophosphate in the chloroplast. AMP:diphosphate phospho-D-ribosyltransferase (EC 2.4.2.7), encoded by At1g27450.
- Adenine + 5-Phosphoribosyl 1-pyrophosphate + 0.785876 prot_P31166 => Adenosine 5-monophosphate + Diphosphate, Pyrophosphate in the chloroplast. AMP:diphosphate phospho-D-ribosyltransferase (reversible) (EC 2.4.2.7), encoded by At1g27450.
Subsystem: MetaCyc:adenine and adenosine salvage II

- Serine + 0.00838215 prot_G00679 => Pyruvate + Ammonia in the chloroplast. L-serine ammonia-lyase (EC 4.3.1.19, 4.3.1.17), encoded by ATBur_0_3G18900.
Subsystem: MetaCyc:glycine degradation

- Acetaldehyde + CoA + NAD+ + 0.44804 prot_standard => NADH + [FA0705] CoA 2:0 [Acetyl coenzyme A] + H+, proton in the chloroplast. acetaldehyde:NAD+ oxidoreductase (CoA-acetylating) (EC 1.2.1.10), no gene assigned. Imported from aragem model, gpr from Uniprot
- NADH + [FA0705] CoA 2:0 [Acetyl coenzyme A] + H+, proton + 0.44804 prot_standard => Acetaldehyde + CoA + NAD+ in the chloroplast. acetaldehyde:NAD+ oxidoreductase (CoA-acetylating) (reversible) (EC 1.2.1.10), no gene assigned. Imported from aragem model, gpr from Uniprot
Subsystem: Benzoate degradation

- Acetaldehyde + CoA + NAD+ + 0.44804 prot_standard => NADH + [FA0705] CoA 2:0 [Acetyl coenzyme A] + H+, proton in the chloroplast. acetaldehyde:NAD+ oxidoreductase (CoA-acetylating) (EC 1.2.1.10), no gene assigned. Imported from aragem model, gpr from Uniprot
- NADH + [FA0705] CoA 2:0 [Acetyl coenzyme A] + H+, proton + 0.44804 prot_standard => Acetaldehyde + CoA + NAD+ in the chloroplast. acetaldehyde:NAD+ oxidoreductase (CoA-acetylating) (reversible) (EC 1.2.1.10), no gene assigned. Imported from aragem model, gpr from Uniprot
Subsystem: Degradation of aromatic compounds

- Acetaldehyde + CoA + NAD+ + 0.44804 prot_standard => NADH + [FA0705] CoA 2:0 [Acetyl coenzyme A] + H+, proton in the chloroplast. acetaldehyde:NAD+ oxidoreductase (CoA-acetylating) (EC 1.2.1.10), no gene assigned. Imported from aragem model, gpr from Uniprot
- NADH + [FA0705] CoA 2:0 [Acetyl coenzyme A] + H+, proton + 0.44804 prot_standard => Acetaldehyde + CoA + NAD+ in the chloroplast. acetaldehyde:NAD+ oxidoreductase (CoA-acetylating) (reversible) (EC 1.2.1.10), no gene assigned. Imported from aragem model, gpr from Uniprot
Subsystem: Dioxin degradation

- Acetaldehyde + CoA + NAD+ + 0.44804 prot_standard => NADH + [FA0705] CoA 2:0 [Acetyl coenzyme A] + H+, proton in the chloroplast. acetaldehyde:NAD+ oxidoreductase (CoA-acetylating) (EC 1.2.1.10), no gene assigned. Imported from aragem model, gpr from Uniprot
- NADH + [FA0705] CoA 2:0 [Acetyl coenzyme A] + H+, proton + 0.44804 prot_standard => Acetaldehyde + CoA + NAD+ in the chloroplast. acetaldehyde:NAD+ oxidoreductase (CoA-acetylating) (reversible) (EC 1.2.1.10), no gene assigned. Imported from aragem model, gpr from Uniprot
Subsystem: Xylene degradation

- H+, proton + [FA0705] CoA 3:1;O2 [Malonyl-Coenzyme A] + 0.44804 prot_standard => [FA0705] CoA 2:0 [Acetyl coenzyme A] + CO2, carbon dioxide in the chloroplast. malonyl-CoA carboxy-lyase (acetyl-CoA-forming) (EC 4.1.1.9), no gene assigned. Evidence and GPR from Uniprot or BRENDA
Subsystem: Propanoate metabolism

- H2O, water + Acetaldehyde + NAD+ + 0.0696447 prot_Q8W033 => Acetate + NADH + 2 H+, proton in the chloroplast. acetaldehyde:NAD+ oxidoreductase (EC 1.2.1.3, 1.2.1.5), encoded by At4g34240. Imported from aragem model, gpr from Uniprot
- Acetate + Adenosine 5-triphosphate + CoA + 0.44804 prot_standard => Adenosine 5-monophosphate + Diphosphate, Pyrophosphate + [FA0705] CoA 2:0 [Acetyl coenzyme A] in the chloroplast. Acetate:CoA ligase (AMP-forming) (EC 6.2.1.1), no gene assigned.
Subsystem: MetaCyc:ethanol degradation II

- H2O, water + Glutamate + NAD+ + 0.414779 prot_Q9LV03 => NADH + alpha-Ketoglutarate, 2-Oxoglutarate + H+, proton + Ammonia in the chloroplast. L-glutamate:NAD+ oxidoreductase (deaminating) (EC 1.4.1.14, 1.4.1.2, 1.4.1.3), encoded by At5g53460. Imported from aragem model, gpr from Uniprot
- NADH + alpha-Ketoglutarate, 2-Oxoglutarate + H+, proton + Ammonia + 0.168154 prot_Q9LV03 => H2O, water + Glutamate + NAD+ in the chloroplast. L-glutamate:NAD+ oxidoreductase (deaminating) (reversible) (EC 1.4.1.14, 1.4.1.2, 1.4.1.3), encoded by At5g53460. Imported from aragem model, gpr from Uniprot
Subsystem: MetaCyc:L-alanine degradation II (to D-lactate)

- H2O, water + Glutamate + NAD+ + 0.414779 prot_Q9LV03 => NADH + alpha-Ketoglutarate, 2-Oxoglutarate + H+, proton + Ammonia in the chloroplast. L-glutamate:NAD+ oxidoreductase (deaminating) (EC 1.4.1.14, 1.4.1.2, 1.4.1.3), encoded by At5g53460. Imported from aragem model, gpr from Uniprot
- NADH + alpha-Ketoglutarate, 2-Oxoglutarate + H+, proton + Ammonia + 0.168154 prot_Q9LV03 => H2O, water + Glutamate + NAD+ in the chloroplast. L-glutamate:NAD+ oxidoreductase (deaminating) (reversible) (EC 1.4.1.14, 1.4.1.2, 1.4.1.3), encoded by At5g53460. Imported from aragem model, gpr from Uniprot
Subsystem: MetaCyc:L-glutamate degradation I

- H2O, water + 2-Oxoglutaramate + 0.0577463 prot_Q8RUF8 => alpha-Ketoglutarate, 2-Oxoglutarate + H+, proton + Ammonia in the chloroplast. 2-oxoglutaramate amidohydrolase (EC 3.5.1.111, 3.5.1.3), encoded by At5g12040. Imported from aragem model, gpr from Uniprot
Subsystem: MetaCyc:S-methyl-5-thio-alpha-D-ribose 1-phosphate degradation I

- Malate + NAD+ + 0.00206286 prot_G00778 => NADH + Oxaloacetate + H+, proton in the chloroplast. (S)-malate:NAD+ oxidoreductase (EC 1.1.1.37), encoded by ATBur_0_3G43060.
- NADH + Oxaloacetate + H+, proton + 0.0021426 prot_G00778 => Malate + NAD+ in the chloroplast. (S)-malate:NAD+ oxidoreductase (reversible) (EC 1.1.1.37), encoded by ATBur_0_3G43060.
Subsystem: MetaCyc:malate-oxaloacetate shuttle I

- Adenosine 5-triphosphate + Citrate + CoA + 0.44804 prot_standard => Adenosine 5-diphosphate + Orthophosphate + [FA0705] CoA 2:0 [Acetyl coenzyme A] + Oxaloacetate in the chloroplast. acetyl-CoA:oxaloacetate C-acetyltransferase [(pro-S)-carboxymethyl-forming, ADP-phosphorylating] (EC 2.3.3.8), no gene assigned. Imported from aragem model, gpr from Uniprot
Subsystem: MetaCyc:acetyl-CoA biosynthesis from citrate

- H2O, water + L-Asparagine + 0.44804 prot_standard => Aspartate + Ammonia in the chloroplast. L-asparagine amidohydrolase (EC 3.5.1.1, 3.5.1.38, 3.5.5.4), no gene assigned. Evidence and GPR from Uniprot or BRENDA
Subsystem: MetaCyc:L-asparagine degradation I

- Adenosine 5-triphosphate + Glutamate + Cysteine + 2.0498 prot_G01093 => Adenosine 5-diphosphate + Orthophosphate + gamma-L-Glutamyl-L-cysteine in the chloroplast. L-glutamate:L-cysteine gamma-ligase (ADP-forming) (EC 6.3.2.2), encoded by ATBur_0_4G30220.
- Adenosine 5-triphosphate + Glycine + gamma-L-Glutamyl-L-cysteine + 1.06773 prot_P46416 => Adenosine 5-diphosphate + Orthophosphate + Glutathione + 2 H+, proton in the chloroplast. gamma-L-glutamyl-L-cysteine:glycine ligase (ADP-forming) (EC 6.3.2.3), encoded by At5g27380. Imported from aragem model, gpr from Uniprot
Subsystem: MetaCyc:glutathione biosynthesis

- H2O, water + Cytidine 5-monophosphate + 0.44804 prot_standard => Orthophosphate + Cytidine in the chloroplast. cytidine-5'-monophosphate phosphohydrolase (EC 3.1.3.5, 3.1.3.91), no gene assigned. Evidence and GPR from Uniprot or BRENDA
- H2O, water + Uridine 5-phosphate + 0.44804 prot_standard => Orthophosphate + Uridine in the chloroplast. uridine 5'-monophosphate phosphohydrolase (EC 3.1.3.5), no gene assigned. Evidence and GPR from Uniprot or BRENDA
Subsystem: MetaCyc:UTP and CTP dephosphorylation I

- H2O, water + O2, oxygen + Sulfite + 0.44804 prot_standard => Hydrogen peroxide + Sulfate in the chloroplast. sulfite:oxygen oxidoreductase (EC 1.8.3.1), no gene assigned. Imported from aragem model, gpr from Uniprot
Subsystem: MetaCyc:sulfite oxidation IV (sulfite oxidase)

- H2O, water + L-Arginine + 0.00931979 prot_Q9ZPF5 => L-Ornithine + Urea in the chloroplast. L-arginine amidinohydrolase (EC 3.5.3.1), encoded by At4g08870. Imported from aragem model, gpr from Uniprot
- L-Ornithine + Urea + 0.00931979 prot_Q9ZPF5 => H2O, water + L-Arginine in the chloroplast. L-arginine amidinohydrolase (reversible) (EC 3.5.3.1), encoded by At4g08870. Imported from aragem model, gpr from Uniprot
Subsystem: MetaCyc:putrescine biosynthesis III

- L-Arginine + 1.92361 prot_Q9SI64 => Agmatine + CO2, carbon dioxide in the chloroplast. L-arginine carboxy-lyase (agmatine-forming) (EC 4.1.1.19), encoded by At2g16500. Imported from aragem model, gpr from Uniprot
- L-Arginine + 1.94997 prot_O23141 => Agmatine + CO2, carbon dioxide in the chloroplast. L-arginine carboxy-lyase (agmatine-forming) (EC 4.1.1.19), encoded by At4g34710. Imported from aragem model, gpr from Uniprot
Subsystem: MetaCyc:putrescine biosynthesis II

- H2O, water + Adenosine 5-triphosphate + Aspartate + Glutamine + 0.44804 prot_standard => Adenosine 5-monophosphate + Diphosphate, Pyrophosphate + Glutamate + H+, proton + L-Asparagine in the chloroplast. L-aspartate:L-glutamine amido-ligase (AMP-forming) (EC 6.3.5.4), no gene assigned.
Subsystem: MetaCyc:L-asparagine biosynthesis I

- Pyruvate + H+, proton + Serine + 0.44804 prot_standard => L-Alanine + Hydroxypyruvate in the chloroplast. L-serine:pyruvate aminotransferase (EC 2.6.1.51), no gene assigned. Evidence and GPR from Uniprot or BRENDA
- L-Alanine + Hydroxypyruvate + 0.44804 prot_standard => Pyruvate + H+, proton + Serine in the chloroplast. L-serine:pyruvate aminotransferase (reversible) (EC 2.6.1.51), no gene assigned. Evidence and GPR from Uniprot or BRENDA
Subsystem: MetaCyc:L-serine biosynthesis II

- alpha-Ketoglutarate, 2-Oxoglutarate + L-Ornithine + H+, proton + 0.44804 prot_standard => Glutamate + L-glutamic in the chloroplast. L-ornithine:2-oxo-acid aminotransferase (EC 2.6.1.13), no gene assigned. Evidence and GPR from Uniprot or BRENDA
- Glutamate + L-glutamic + 0.44804 prot_standard => alpha-Ketoglutarate, 2-Oxoglutarate + L-Ornithine + H+, proton in the chloroplast. L-ornithine:2-oxo-acid aminotransferase (reversible) (EC 2.6.1.13), no gene assigned. Evidence and GPR from Uniprot or BRENDA
Subsystem: MetaCyc:L-ornithine biosynthesis II

- H2O, water + Succinate semialdehyde + NAD+ + 0.44804 prot_standard => NADH + Succinate + H+, proton in the chloroplast. succinate-semialdehyde:NAD+ oxidoreductase (EC 1.2.1.16, 1.2.1.24), no gene assigned. Evidence and GPR from Uniprot or BRENDA
Subsystem: MetaCyc:4-aminobutanoate degradation IV

- H2O, water + Succinate semialdehyde + NAD+ + 0.44804 prot_standard => NADH + Succinate + H+, proton in the chloroplast. succinate-semialdehyde:NAD+ oxidoreductase (EC 1.2.1.16, 1.2.1.24), no gene assigned. Evidence and GPR from Uniprot or BRENDA
Subsystem: Tyrosine metabolism

- L-Threonine + 0.44804 prot_standard => Glycine + Acetaldehyde in the chloroplast. L-threonine acetaldehyde-lyase (glycine-forming) (EC 4.1.2.48, 4.1.2.5), no gene assigned. Evidence and GPR from Uniprot or BRENDA
- Glycine + Acetaldehyde + 0.44804 prot_standard => L-Threonine in the chloroplast. L-threonine acetaldehyde-lyase (glycine-forming) (reversible) (EC 4.1.2.48, 4.1.2.5), no gene assigned. Evidence and GPR from Uniprot or BRENDA
Subsystem: MetaCyc:glycine biosynthesis

- 2 H+, proton + D-Mannose 6-phosphate + 0.44804 prot_standard => D-Fructose 6-phosphate in the chloroplast. D-mannose-6-phosphate aldose-ketose-isomerase (EC 5.3.1.8), no gene assigned. Evidence and GPR from Uniprot or BRENDA
- D-Fructose 6-phosphate + 0.44804 prot_standard => 2 H+, proton + D-Mannose 6-phosphate in the chloroplast. D-mannose-6-phosphate aldose-ketose-isomerase (reversible) (EC 5.3.1.8), no gene assigned. Evidence and GPR from Uniprot or BRENDA
Subsystem: MetaCyc:D-mannose degradation I

- 2 H+, proton + D-Mannose 6-phosphate + 0.44804 prot_standard => D-Fructose 6-phosphate in the chloroplast. D-mannose-6-phosphate aldose-ketose-isomerase (EC 5.3.1.8), no gene assigned. Evidence and GPR from Uniprot or BRENDA
- D-Fructose 6-phosphate + 0.44804 prot_standard => 2 H+, proton + D-Mannose 6-phosphate in the chloroplast. D-mannose-6-phosphate aldose-ketose-isomerase (reversible) (EC 5.3.1.8), no gene assigned. Evidence and GPR from Uniprot or BRENDA
Subsystem: MetaCyc:mannitol biosynthesis

- 2 H+, proton + D-Mannose 6-phosphate + 0.44804 prot_standard => D-Fructose 6-phosphate in the chloroplast. D-mannose-6-phosphate aldose-ketose-isomerase (EC 5.3.1.8), no gene assigned. Evidence and GPR from Uniprot or BRENDA
- D-Fructose 6-phosphate + 0.44804 prot_standard => 2 H+, proton + D-Mannose 6-phosphate in the chloroplast. D-mannose-6-phosphate aldose-ketose-isomerase (reversible) (EC 5.3.1.8), no gene assigned. Evidence and GPR from Uniprot or BRENDA
Subsystem: MetaCyc:mannitol degradation II

- UDP-Glucose + D-Glucose 6-phosphate + 0.44804 prot_standard => Uridine diphosphate + H+, proton + alpha,alpha'-Trehalose 6-phosphate in the chloroplast. UDP-glucose:D-glucose-6-phosphate 1-alpha-D-glucosyltransferase (EC 2.4.1.15), no gene assigned. Evidence and GPR from Uniprot or BRENDA
- H2O, water + alpha,alpha'-Trehalose 6-phosphate + 0.44804 prot_standard => Orthophosphate + 2 H+, proton + alpha,alpha-Trehalose in the chloroplast. trehalose-6-phosphate phosphohydrolase (EC 3.1.3.12), no gene assigned. Imported from aragem model, gpr from Uniprot
Subsystem: MetaCyc:trehalose biosynthesis I

- NADH + H+, proton + glycerone phosphate + 0.44804 prot_standard => sn-Glycerol 3-phosphate + NAD+ in the chloroplast. sn-Glycerol-3-phosphate:NAD+ 2-oxidoreductase (EC 1.1.1.8), no gene assigned.
Subsystem: MetaCyc:glycerol-3-phosphate shuttle

- Adenosine 5-triphosphate + Glycerol + 0.44804 prot_standard => Adenosine 5-diphosphate + H+, proton + sn-Glycerol 3-phosphate in the chloroplast. ATP:glycerol 3-phosphotransferase (EC 2.7.1.30), no gene assigned. Evidence and GPR from Uniprot or BRENDA
- Adenosine 5-diphosphate + H+, proton + sn-Glycerol 3-phosphate + 0.44804 prot_standard => Adenosine 5-triphosphate + Glycerol in the chloroplast. ATP:glycerol 3-phosphotransferase (reversible) (EC 2.7.1.30), no gene assigned. Evidence and GPR from Uniprot or BRENDA
Subsystem: MetaCyc:glycerol degradation I